908937.9 (emmamglass/PATHGENN): Chlorocyclohexane and chlorobenzene degradation
Organism: Prevotella dentalis DSM 3688
6 reactions and 2 genes.
The model file names no subsystems; reactions are grouped by the subsystem or pathway that their identifiers have in BiGG, VMH, KEGG or MetaCyc, so a group may be only a fragment of its pathway.
The model names genes by KEGG entries, such as fmg:HYN48_01260. These are probably homologs, not this organism's own genes.

1. Chloroacetic acid halidohydrolase, EC 3.8.1.2, 3.8.1.3
   Chloroacetic acid + H2O <-> Cl- + H+ + Glycolate  (cytosol)
   Genes: fmg:HYN48_01260

2. 4-carboxymethylenebut-2-en-4-olide lactonohydrolase, EC 3.1.1.45
   trans-4-Carboxymethylenebut-2-en-4-olide + H2O <-> Maleylacetate + H+  (cytosol)
   Genes: thc:TCCBUS3UF1_17280

3. 4-Carboxymethylenebut-2-en-4-olide lactonohydrolase, EC 3.1.1.45
   4-Carboxymethylenebut-2-en-4-olide + H2O <-> H+ + Maleylacetate  (cytosol)
   Genes: thc:TCCBUS3UF1_17280

4. 4-carboxymethylenebut-2-en-4-olide lactonohydrolase, EC 3.1.1.45
   2,5-Dichloro-carboxymethylenebut-2-en-4-olide + H2O -> 2,5-Dichloro-4-oxohex-2-enedioate + H+  (cytosol)
   Genes: thc:TCCBUS3UF1_17280

5. 2,3,5-trichlorodienelactone lactonohydrolase, EC 3.1.1.45
   2,3,5-Trichlorodienelactone + H2O -> 2,3,5-Trichloromaleylacetate + H+  (cytosol)
   Genes: thc:TCCBUS3UF1_17280

6. Protoanemonin lactonohydrolase, EC 3.1.1.45
   Protoanemonin + H2O <-> cis-Acetylacrylate + H+  (cytosol)
   Genes: thc:TCCBUS3UF1_17280